Pantoea.dispersa_19_model (LanCong07/maize): Transport
Organism: Pantoea dispersa
32 reactions.
The model file names no subsystems; reactions are grouped by the subsystem or pathway that their identifiers have in BiGG, VMH, KEGG or MetaCyc, so a group may be only a fragment of its pathway.

1. Acetate reversible transport via proton symport
   Acetate [cytosol] + H+ [extracellular space] -> Acetate [extracellular space] + H+ [cytosol]

2. Adenosine transport in via proton symport
   Adenosine [extracellular space] + H+ [extracellular space] -> Adenosine [cytosol] + H+ [cytosol]
   Rhea 29987, 29988; MetaNetX MNXR95461

3. AMP transport inout via proton symport
   AMP [extracellular space] + H+ [extracellular space] -> AMP [cytosol] + H+ [cytosol]
   MetaNetX MNXR95831

4. L arginine phosphate transport inout via proton symport
   L Arginine phosphate [extracellular space] + H+ [extracellular space] <-> L Arginine phosphate [cytosol] + H+ [cytosol]
   MetaNetX MNXR95947

5. L asparagine reversible transport via proton symport
   L-Asparagine [extracellular space] + H+ [extracellular space] -> L-Asparagine [cytosol] + H+ [cytosol]
   MetaNetX MNXR96066

6. CMP transport inout via proton symport
   CMP [extracellular space] + H+ [extracellular space] -> CMP [cytosol] + H+ [cytosol]
   MetaNetX MNXR96805

7. L cystine transport via ABC system
   ATP [cytosol] + L-Cystathionine [extracellular space] + H2O [cytosol] -> ADP [cytosol] + L-Cystathionine [cytosol] + H+ [cytosol] + Phosphate [cytosol]
   MetaNetX MNXR97023

8. DTMP transport inout via proton symport
   DTMP [extracellular space] + H+ [extracellular space] -> DTMP [cytosol] + H+ [cytosol]
   MetaNetX MNXR97805

9. Galactose transport via PTS
   D-Galactose [extracellular space] + Phosphoenolpyruvate [cytosol] <-> D-Galactose 6-phosphate [cytosol] + Pyruvate [cytosol]

10. Tripeptide transport
   ATP [cytosol] + Glycine-glycine-glutamine tripeptide [extracellular space] + H2O [cytosol] -> ADP [cytosol] + Glycine-glycine-glutamine tripeptide [cytosol] + H+ [cytosol] + Phosphate [cytosol]

11. GMP transport inout via proton symport
   GMP [extracellular space] + H+ [extracellular space] -> GMP [cytosol] + H+ [cytosol]
   MetaNetX MNXR100385

12. H2s transport (diffusion)
   Hydrogen sulfide [cytosol] <-> Hydrogen sulfide [extracellular space]
   Genes: none (spontaneous)
   MetaNetX MNXR100494

13. L histidine reversible transport via proton symport
   H+ [extracellular space] + L-Histidine [extracellular space] -> H+ [cytosol] + L-Histidine [cytosol]
   Rhea 37047, 37048; MetaNetX MNXR100645

14. Isocitrate transport in via Mg complex
   H+ [extracellular space] + Isocitrate [extracellular space] + Magnesium [extracellular space] -> H+ [cytosol] + Isocitrate [cytosol] + Magnesium [cytosol]
   MetaNetX MNXR100786

15. L isoleucine reversible transport via proton symport
   H+ [extracellular space] + L-Isoleucine [extracellular space] -> H+ [cytosol] + L-Isoleucine [cytosol]
   MetaNetX MNXR100822

16. L leucine reversible transport via proton symport
   H+ [extracellular space] + L-Leucine [extracellular space] -> H+ [cytosol] + L-Leucine [cytosol]
   MetaNetX MNXR101055

17. MALTHPabc
   ATP [cytosol] + H2O [cytosol] + Maltoheptaose [extracellular space] -> ADP [cytosol] + H+ [cytosol] + Maltoheptaose [cytosol] + Phosphate [cytosol]
   MetaNetX MNXR101352

18. Maltotriose transport via ABC system, EC 3.6.3
   ATP [cytosol] + H2O [cytosol] + Maltotriose [extracellular space] -> ADP [cytosol] + H+ [cytosol] + Maltotriose [cytosol] + Phosphate [cytosol]
   MetaNetX MNXR101358

19. Tripeptide Opp3 transport
   ATP [cytosol] + H2O [cytosol] + Proline-histidine-glutamine tripeptide [extracellular space] -> ADP [cytosol] + H+ [cytosol] + Phosphate [cytosol] + Proline-histidine-glutamine tripeptide [cytosol]

20. Riboflavin transport in via proton symport
   H+ [extracellular space] + Riboflavin C17H20N4O6 [extracellular space] -> H+ [cytosol] + Riboflavin C17H20N4O6 [cytosol]
   MetaNetX MNXR104030

21. L serine reversible transport via proton symport
   H+ [extracellular space] + L-Serine [extracellular space] -> H+ [cytosol] + L-Serine [cytosol]
   Rhea 28887, 28888; MetaNetX MNXR104352

22. L threonine reversible transport via proton symport
   H+ [extracellular space] + L-Threonine [extracellular space] -> H+ [cytosol] + L-Threonine [cytosol]
   Rhea 28883, 28884; MetaNetX MNXR104850

23. L tryptophan reversible transport via proton symport
   H+ [extracellular space] + L-Tryptophan [extracellular space] -> H+ [cytosol] + L-Tryptophan [cytosol]
   Rhea 28879, 28880; MetaNetX MNXR104950

24. UMP transport in via proton symport
   H+ [extracellular space] + UMP [extracellular space] -> H+ [cytosol] + UMP [cytosol]
   MetaNetX MNXR105126

25. L valine reversible transport via proton symport
   H+ [extracellular space] + L-Valine [extracellular space] -> H+ [cytosol] + L-Valine [cytosol]
   MetaNetX MNXR105188

26. Zinc transport via ABC system, EC 3.6.3.5
   ATP [cytosol] + H2O [cytosol] + Zinc [extracellular space] -> ADP [cytosol] + H+ [cytosol] + Phosphate [cytosol] + Zinc [cytosol]
   Rhea 29795, 29796; MetaNetX MNXR105281

Boundary reactions, extracellular space, both ways: Coenzyme A; Chloride; D-Fructose 6-phosphate; Iron (Fe3+).

Boundary reactions, cytosol, both ways: Co2+.

Boundary reactions, extracellular space, leaves the system: Folate.